Naphthalene degradation in Bacillus cereus AH676
Subsystem of AGORA2 Bacillus cereus AH676, a genome-scale metabolic model of Bacillus cereus AH676, version 2.01. It holds 5 reactions and 5 genes.

- 4-Hydroxymethylsalicylate + 2 H+ + NADH + O2 → 4-Hydroxymethylcatechol + CO2 + H2O + NAD+ in the cytosol. salicylate,NADH:oxygen oxidoreductase (EC 1.14.13.1), encoded by BCERE0027_RS26125.
- 2 H+ + m-Cresotic acid + NADH + O2 → 4-Methylcatechol + CO2 + H2O + NAD+ in the cytosol. salicylate,NADH:oxygen oxidoreductase (EC 1.14.13.1), encoded by BCERE0027_RS26125.
- 2-Methylnaphthalene + Fumarate → Naphthyl-2-methyl-succinic acid in the cytosol. Spore photoproduct lyase (EC 4.1.99.-), encoded by BCERE0027_RS19990 or WP_000802110.1.
- Naphthyl-2-methyl-succinic acid + Succinyl-CoA ⇌ Naphthyl-2-methyl-succinyl-CoA + Succinate in the cytosol. Acetyl-CoA:acetoacetyl-CoA transferase, alpha subunit (EC 2.8.3.8) (EC 2.8.3.-), encoded by BCERE0027_RS10655 and BCERE0027_RS10650.
- 3-Methylsalicylate + 2 H+ + NADH + O2 → 3-Methylcatechol + CO2 + H2O + NAD+ in the cytosol. salicylate,NADH:oxygen oxidoreductase (EC 1.14.13.1), encoded by BCERE0027_RS26125.

Genes: BCERE0027_RS26125, BCERE0027_RS19990, WP_000802110.1, BCERE0027_RS10655, BCERE0027_RS10650